Pathway: Sulfur metabolism - Methanosarcina siciliae T4/M
KEGG pathway msw00920
Organism: Methanosarcina siciliae T4/M (Prokaryotes > Archaea > Methanobacteriota > Methanosarcina)
Derived from the reference map by orthology, which does not show that the pathway is active here.
Class: Metabolism > Energy metabolism

[Cysteine biosynthesis, serine => cysteine (module M00021, complete in this genome)]
Step 1: L-Serine => O-Acetyl-L-serine. L-Serine + Acetyl-CoA <=> O-Acetyl-L-serine + CoA (R00586, EC 2.3.1.30). Catalysed by serine O-acetyltransferase: MSSIT_2071, MSSIT_1607, MSSIT_1489.
Step 2: O-Acetyl-L-serine + Hydrogen sulfide => L-Cysteine. O-Acetyl-L-serine + Hydrogen sulfide <=> L-Cysteine + Acetate (R00897, EC 2.5.1.47). Catalysed by cysteine synthase: MSSIT_1490.

[Further reactions]
  3'-Phosphoadenylyl sulfate => Sulfite. Thioredoxin + 3'-Phosphoadenylyl sulfate <=> Thioredoxin disulfide + Sulfite + Adenosine 3',5'-bisphosphate (R02021, EC 1.8.4.8). Catalysed by phosphoadenosine phosphosulfate reductase: MSSIT_2582, MSSIT_3371.
  Sulfite <=> Hydrogen sulfide. Hydrogen sulfide + 3 NADP+ + 3 H2O <=> Sulfite + 3 NADPH + 3 H+ (R00858, EC 1.8.1.2). Catalysed by anaerobic sulfite reductase subunit C: MSSIT_2081.
  Sulfite <=> Hydrogen sulfide. Sulfite + 3 NADH + 3 H+ <=> Hydrogen sulfide + 3 NAD+ + 3 H2O (R10146). Catalysed by anaerobic sulfite reductase subunit C: MSSIT_2081.
  Methanethiol => Dimethyl sulfide. S-Adenosyl-L-methionine + Methanethiol <=> S-Adenosyl-L-homocysteine + Dimethyl sulfide (R11546, EC 2.1.1.334). Catalysed by methanethiol S-methyltransferase: MSSIT_1914.
  L-Homoserine => O-Succinyl-L-homoserine. Succinyl-CoA + L-Homoserine <=> CoA + O-Succinyl-L-homoserine (R01777, EC 2.3.1.46). Catalysed by homoserine O-acetyltransferase/O-succinyltransferase: MSSIT_2339.

[Other genes on the map]
  MSSIT_3946: ABC-type nitrate/sulfonate/bicarbonate transport systems, periplasmic component [K15553]
  MSSIT_3945: ABC-type nitrate/sulfonate/bicarbonate transport system, permease component [K15554]
  MSSIT_3944: ABC-type nitrate/sulfonate/bicarbonate transport system, ATPase component [K15555; EC 7.6.2.14]

[Modules complete in this genome]
  Cysteine biosynthesis, serine => cysteine (M00021)
